2259133.3 (emmamglass/ProbioticsAndWomensHealth): Fatty acid biosynthesis
Organism: Mesosutterella multiformis
42 reactions and 23 genes.
The model file names no subsystems; reactions are grouped by the subsystem or pathway that their identifiers have in BiGG, VMH, KEGG or MetaCyc, so a group may be only a fragment of its pathway.
The model names genes by KEGG entries, such as sutt:SUTMEG_04320. These are probably homologs, not this organism's own genes.

- ATP + Acetyl-CoA + H2CO3 → Malonyl-CoA + ADP + Phosphate + H+ in the cytosol. ACCOACr (EC 6.4.1.2), encoded by sutt:SUTMEG_04320 or bav:BAV2997 or sutt:SUTMEG_17920 or sutt:SUTMEG_10940.
- H+ + Malonyl-CoA + ACP ⇌ CoA + Malonyl-acyl-carrierprotein- in the cytosol. FabD (EC 2.3.1.39, 2.3.1.85, 2.3.1.86), encoded by sutt:SUTMEG_18920.
- Butyryl-ACP + Malonyl-acyl-carrierprotein- ⇌ 3-Oxohexanoyl-[acp] + CO2 + ACP in the cytosol. 3-oxo-hexanoyl-[acyl-carrier protein] synthase (EC 2.3.1.179, 2.3.1.180, 2.3.1.41), encoded by enf:AKI40_0318 or dex:HWD60_02110 or sutk:FG381_05335 or ced:LH89_12485 or aok:A3BBH6_12050.
- NADP + D-3-Hydroxyhexanoyl-[acp] ⇌ NADPH + 3-Oxohexanoyl-[acp] in the cytosol. 3-Hydroxyhexanoyl-[Acyl-Carrier Protein] Reductase (EC 1.1.1.100, 2.3.1.85, 2.3.1.86), encoded by nmk:CHR53_22240 or bage:BADSM9389_26200 or dwd:DSCW_59070 or sutk:FG381_05345.
- Myristoyl-ACP + Malonyl-acyl-carrierprotein- ⇌ 3-oxohexadecanoyl-acp + CO2 + ACP in the cytosol. 3-oxoacyl-[acyl-carrier-protein] synthase (EC 2.3.1.179, 2.3.1.180, 2.3.1.41), encoded by enf:AKI40_0318 or dex:HWD60_02110 or sutk:FG381_05335 or ced:LH89_12485 or aok:A3BBH6_12050.
- NADP + 2 H+ + R-3-hydroxypalmitoyl-acyl-carrierprotein- ⇌ NADPH + 3-oxohexadecanoyl-acp in the cytosol. (3R)-3-Hydroxypalmitoyl-[acyl-carrier-protein]:NADP+ oxidoreductase (EC 1.1.1.100, 2.3.1.85, 2.3.1.86), encoded by nmk:CHR53_22240 or bage:BADSM9389_26200 or dwd:DSCW_59070 or sutk:FG381_05345.
- Octanoyl-ACP + Malonyl-acyl-carrierprotein- ⇌ 3-oxodecanoyl-acp + CO2 + ACP in the cytosol. 3-oxo-decanoyl-[acyl-carrier protein] synthase (EC 2.3.1.179, 2.3.1.180, 2.3.1.41), encoded by enf:AKI40_0318 or dex:HWD60_02110 or sutk:FG381_05335 or ced:LH89_12485 or aok:A3BBH6_12050.
- NADP + (R)-3-Hydroxydecanoyl-[acyl-carrier protein] ⇌ NADPH + H+ + 3-oxodecanoyl-acp in the cytosol. (3R)-3-Hydroxydecanoyl-[acyl-carrier-protein]:NADP+ oxidoreductase (EC 1.1.1.100, 2.3.1.85, 2.3.1.86), encoded by nmk:CHR53_22240 or bage:BADSM9389_26200 or dwd:DSCW_59070 or sutk:FG381_05345.
- Dodecanoyl-ACP + Malonyl-acyl-carrierprotein- ⇌ 3-oxotetradecanoyl-acp + CO2 + ACP in the cytosol. Beta-Ketoacyl-Acp Synthetase (EC 2.3.1.179, 2.3.1.180, 2.3.1.41), encoded by enf:AKI40_0318 or dex:HWD60_02110 or sutk:FG381_05335 or ced:LH89_12485 or aok:A3BBH6_12050.
- NADP + HMA ⇌ NADPH + 3-oxotetradecanoyl-acp in the cytosol. 3-Oxo-Meristoyl-[Acyl-Carrier Protein] Reductase (EC 1.1.1.100, 2.3.1.85, 2.3.1.86), encoded by nmk:CHR53_22240 or bage:BADSM9389_26200 or dwd:DSCW_59070 or sutk:FG381_05345.
- Hexanoyl-ACP + H+ + Malonyl-acyl-carrierprotein- ⇌ 3-oxooctanoyl-acp + CO2 + ACP in the cytosol. 3-oxo-octanoyl-[acyl-carrier protein] synthase (EC 2.3.1.179, 2.3.1.180, 2.3.1.41), encoded by enf:AKI40_0318 or dex:HWD60_02110 or sutk:FG381_05335 or ced:LH89_12485 or aok:A3BBH6_12050.
- NADP + (R)-3-Hydroxyoctanoyl-[acyl-carrier protein] ⇌ NADPH + H+ + 3-oxooctanoyl-acp in the cytosol. (3R)-3-Hydroxyoctanoyl-[acyl-carrier-protein]:NADP+ oxidoreductase (EC 1.1.1.100, 2.3.1.85, 2.3.1.86), encoded by nmk:CHR53_22240 or bage:BADSM9389_26200 or dwd:DSCW_59070 or sutk:FG381_05345.
- Acetyl-ACP + Malonyl-acyl-carrierprotein- ⇌ Acetoacetyl-ACP + CO2 + ACP in the cytosol. Acetoacetyl-[Acyl-Carrier Protein] Synthase (EC 2.3.1.179, 2.3.1.180, 2.3.1.41), encoded by enf:AKI40_0318 or dex:HWD60_02110 or sutk:FG381_05335 or ced:LH89_12485 or aok:A3BBH6_12050.
- NADP + (R)-3-Hydroxybutanoyl-[acyl-carrier protein] ⇌ NADPH + Acetoacetyl-ACP in the cytosol. (3R)-3-Hydroxybutanoyl-[acyl-carrier protein]:NADP+ oxidoreductase (EC 1.1.1.100, 2.3.1.85, 2.3.1.86), encoded by nmk:CHR53_22240 or bage:BADSM9389_26200 or dwd:DSCW_59070 or sutk:FG381_05345.
- Decanoyl-ACP + Malonyl-acyl-carrierprotein- ⇌ 3-oxododecanoyl-acp + CO2 + ACP in the cytosol. 3-oxo-dodecanoyl-[acyl-carrier protein] synthase (EC 2.3.1.179, 2.3.1.180, 2.3.1.41), encoded by enf:AKI40_0318 or dex:HWD60_02110 or sutk:FG381_05335 or ced:LH89_12485 or aok:A3BBH6_12050.
- NADP + D-3-Hydroxydodecanoyl-[acp] ⇌ NADPH + 3-oxododecanoyl-acp in the cytosol. 3-Oxo-Dodecanoyl-[Acyl-Carrier Protein] Reductase (EC 1.1.1.100, 2.3.1.85, 2.3.1.86), encoded by nmk:CHR53_22240 or bage:BADSM9389_26200 or dwd:DSCW_59070 or sutk:FG381_05345.
- hexadecanoyl-acp + H+ + Malonyl-acyl-carrierprotein- ⇌ 3-Oxostearoyl-[acp] + CO2 + ACP in the cytosol. 3-Oxoacyl-[Acyl-Carrier-Protein] Synthase Homolog (EC 2.3.1.-, 2.3.1.179, 2.3.1.41), encoded by enf:AKI40_0318 or dex:HWD60_02110 or sutk:FG381_05335 or ced:LH89_12485 or aok:A3BBH6_12050.
- H2O + Octanoyl-ACP ⇌ octanoate + H+ + ACP in the cytosol. Fatty-Acyl-Acp Hydrolase (N-C8:0) (EC 3.1.2.-, 3.1.2.14), encoded by afw:Anae109_0343.
- H2O + Decanoyl-ACP ⇌ Decanoate + H+ + ACP in the cytosol. Fatty-Acyl-Acp Hydrolase (N-C10:0) (EC 3.1.2.-, 3.1.2.14), encoded by afw:Anae109_0343.
- H2O + Dodecanoyl-ACP ⇌ ddca + H+ + ACP in the cytosol. 3.1.2.21-RXN (EC 3.1.2.14), encoded by afw:Anae109_0343.
- Palmitate + ATP + CoA → Palmitoyl-CoA + PPi + AMP + H+ in the cytosol. Acyl-Coenzyme A Ligase (EC 6.2.1.3), encoded by sutk:FG381_07670 or sutt:SUTMEG_17500 or sutt:SUTMEG_21030 or bgm:CAL15_20670 or sutt:SUTMEG_17510.
- (R)-3-Hydroxyoctanoyl-[acyl-carrier protein] ⇌ (2E)-Octenoyl-[acp] + H2O in the cytosol. Fatty-Acid Synthase (EC 2.3.1.85, 2.3.1.86, 4.2.1.58), encoded by dov:DSCO28_21750 or sutt:SUTMEG_08190.
- NADPH + H+ + (2E)-Octenoyl-[acp] ⇌ NADP + Octanoyl-ACP in the cytosol. Enoyl-[Acyl-Carrier-Protein] Reductase (Nadph) (N-C8:0) (EC 1.3.1.10, 1.3.1.39, 2.3.1.85), encoded by sutk:FG381_09570.
- NAD + Octanoyl-ACP ⇌ NADH + H+ + (2E)-Octenoyl-[acp] in the cytosol. Trans Oct-2-Enoyl-[Acp] Reductase (EC 1.3.1.9, 2.3.1.86), encoded by sutk:FG381_09570.
- D-3-Hydroxyhexanoyl-[acp] ⇌ (2E)-Hexenoyl-[acp] + H2O in the cytosol. Fatty-Acid Synthase (EC 2.3.1.85, 2.3.1.86, 4.2.1.58), encoded by dov:DSCO28_21750 or sutt:SUTMEG_08190.
- NADPH + H+ + (2E)-Hexenoyl-[acp] ⇌ NADP + Hexanoyl-ACP in the cytosol. Enoyl-[Acyl-Carrier-Protein] Reductase (Nadph) (N-C6:0) (EC 1.3.1.10, 1.3.1.39, 2.3.1.85), encoded by sutk:FG381_09570.
- NAD + Hexanoyl-ACP ⇌ NADH + H+ + (2E)-Hexenoyl-[acp] in the cytosol. Trans Hex-2-Enoyl-[Acp]-Reductase (EC 1.3.1.9, 2.3.1.86), encoded by sutk:FG381_09570.
- (R)-3-Hydroxydecanoyl-[acyl-carrier protein] ⇌ (2E)-Decenoyl-[acp] + H2O + H+ in the cytosol. Fatty-Acid Synthase (EC 2.3.1.85, 2.3.1.86, 4.2.1.58), encoded by dov:DSCO28_21750 or sutt:SUTMEG_08190.
- NAD + Decanoyl-ACP ⇌ NADH + 2 H+ + (2E)-Decenoyl-[acp] in the cytosol. 2enoyl-acp reductase (c10:0) (EC 1.3.1.9, 2.3.1.86), encoded by sutk:FG381_09570.
- NADPH + 2 H+ + (2E)-Decenoyl-[acp] ⇌ NADP + Decanoyl-ACP in the cytosol. Enoyl-[Acyl-Carrier-Protein] Reductase (Nadph) (N-C10:0) (EC 1.3.1.10, 2.3.1.85), encoded by sutk:FG381_09570.
- (R)-3-Hydroxybutanoyl-[acyl-carrier protein] ⇌ But-2-enoyl-[acyl-carrier protein] + H2O in the cytosol. Crotonoyl-[Acyl-Carrier-Protein] Hydratase (EC 4.2.1.58), encoded by dov:DSCO28_21750 or sutt:SUTMEG_08190.
- NAD + Butyryl-ACP ⇌ NADH + 2 H+ + But-2-enoyl-[acyl-carrier protein] in the cytosol. 2enoyl-acp reductase (c4:0) (EC 1.3.1.9, 2.3.1.86), encoded by sutk:FG381_09570.
- NADPH + 2 H+ + But-2-enoyl-[acyl-carrier protein] ⇌ NADP + Butyryl-ACP in the cytosol. Enoyl-[Acyl-Carrier-Protein] Reductase (Nadph) (N-C4:0) (EC 1.3.1.10), encoded by sutk:FG381_09570.
- D-3-Hydroxydodecanoyl-[acp] ⇌ (2E)-Dodecenoyl-[acp] + H2O in the cytosol. Fatty-Acid Synthase (EC 2.3.1.85, 2.3.1.86, 4.2.1.58), encoded by dov:DSCO28_21750 or sutt:SUTMEG_08190.
- NAD + Dodecanoyl-ACP ⇌ NADH + 2 H+ + (2E)-Dodecenoyl-[acp] in the cytosol. Trans Dodec-2-Enoyl-[Acp] Reductase (EC 1.3.1.9, 2.3.1.86), encoded by sutk:FG381_09570.
- NADPH + 2 H+ + (2E)-Dodecenoyl-[acp] ⇌ NADP + Dodecanoyl-ACP in the cytosol. Enoyl-[Acyl-Carrier-Protein] Reductase (Nadph) (N-C12:0) (EC 1.3.1.10, 1.3.1.39, 2.3.1.85), encoded by sutk:FG381_09570.
- HMA ⇌ (2E)-Tetradecenoyl-[acp] + H2O in the cytosol. Fatty-Acid Synthase (EC 2.3.1.85, 2.3.1.86, 4.2.1.59), encoded by dov:DSCO28_21750 or sutt:SUTMEG_08190.
- NAD + Myristoyl-ACP ⇌ NADH + 2 H+ + (2E)-Tetradecenoyl-[acp] in the cytosol. C-acyltransferase(decarboxylating, oxoacyl- and enoyl-reducing) (EC 1.3.1.9, 2.3.1.86), encoded by sutk:FG381_09570.
- NADP + Myristoyl-ACP ⇌ NADPH + 2 H+ + (2E)-Tetradecenoyl-[acp] in the cytosol. C-acyltransferase(decarboxylating, oxoacyl- and enoyl-reducing and (EC 1.3.1.10, 2.3.1.85), encoded by sutk:FG381_09570.
- R-3-hydroxypalmitoyl-acyl-carrierprotein- + 2 H+ ⇌ (2E)-Hexadecenoyl-[acp] + H2O in the cytosol. Fatty-Acid Synthase (EC 2.3.1.85, 2.3.1.86, 4.2.1.61), encoded by dov:DSCO28_21750 or sutt:SUTMEG_08190.
- NADPH + H+ + (2E)-Hexadecenoyl-[acp] ⇌ NADP + hexadecanoyl-acp in the cytosol. Hexadecanoyl-[Acyl-Carrier Protein:Malonyl-Coa (EC 1.3.1.10, 2.3.1.85), encoded by sutk:FG381_09570.
- NAD + hexadecanoyl-acp ⇌ NADH + H+ + (2E)-Hexadecenoyl-[acp] in the cytosol. 2enoyl-acp reductase (c16:0) (EC 1.3.1.9, 2.3.1.86), encoded by sutk:FG381_09570.

Genes: sutt:SUTMEG_04320, bav:BAV2997, sutt:SUTMEG_17920, sutt:SUTMEG_10940, sutk:FG381_07670, sutt:SUTMEG_17500, sutt:SUTMEG_21030, bgm:CAL15_20670, sutt:SUTMEG_17510, dov:DSCO28_21750, sutt:SUTMEG_08190, enf:AKI40_0318, dex:HWD60_02110, sutk:FG381_05335, ced:LH89_12485, aok:A3BBH6_12050, sutt:SUTMEG_18920, nmk:CHR53_22240, bage:BADSM9389_26200, dwd:DSCW_59070, sutk:FG381_05345, afw:Anae109_0343, sutk:FG381_09570